One subsystem of AGORA2 Staphylococcus epidermidis NIH05005, a genome-scale metabolic model of Staphylococcus epidermidis NIH05005, version 2.01: 10 reactions and 9 genes.

reaction | equation | compartment | EC | gene rule | PMID
geranylgeranyltranstransferase | 2-trans,6-trans,10-trans-geranylgeranyl diphosphate(3-) + Isopentenyl diphosphate → all-trans-Pentaprenyl diphosphate + Diphosphate | cytosol | 2.5.1.81 | HMPREF9974_RS09140 or HMPREF9974_RS09130 | -
trans-pentaprenyltranstransferase | Isopentenyl diphosphate + all-trans-Pentaprenyl diphosphate → all-trans-Hexaprenyl diphosphate + Diphosphate | cytosol | 2.5.1.90 | HMPREF9974_RS09140 or HMPREF9974_RS09130 | -
trans-hexaprenyltranstransferase | all-trans-Hexaprenyl diphosphate + Isopentenyl diphosphate → all-trans-Heptaprenyl diphosphate + Diphosphate | cytosol | 2.5.1.30 | HMPREF9974_RS09130 and HMPREF9974_RS09140 | -
all-trans-Heptaprenyltransferase | all-trans-Heptaprenyl diphosphate + Isopentenyl diphosphate → all-trans-Octaprenyl diphosphate + Diphosphate | cytosol | 2.5.1.90 | - | -
dimethylallyl-diphosphate:leachianone-G 2-dimethylallyltransferase | Dimethylallyl diphosphate + Leachianone G ⇌ Diphosphate + Sophoraflavanone G | cytosol | - | HMPREF9974_RS07775 | -
2-C-methyl-D-erythritol 4-phosphate cytidylyltransferase | 2-C-methyl-D-erythritol 4-phosphate + CTP + H+ → 4-(cytidine 5-diphospho)-2-C-methyl-D-erythritol + Diphosphate | cytosol | 2.7.7.60 | HMPREF9974_RS09765 or EQW00_RS11040 [WP_001832311.1] | -
4-(cytidine 5-diphospho)-2-C-methyl-D-erythritol kinase | 4-(cytidine 5-diphospho)-2-C-methyl-D-erythritol + ATP → 2-phospho-4-(cytidine 5-diphospho)-2-C-methyl-D-erythritol + ADP + H+ | cytosol | 2.7.1.148 | HMPREF9974_RS01245 | -
dimethylallyl-diphosphate:naringenin 8-dimethylallyltransferase | Dimethylallyl diphosphate + Naringenin ⇌ Flavaprenin + Diphosphate | cytosol | - | HMPREF9974_RS10275 | -
S-prenyl-L-cysteine:oxygen oxidoreductase | H2O + O2 + Prenyl-L-cysteine → L-cysteine + Hydrogen peroxide + Prenal | cytosol | - | msrA [WP_001831153.1] or WP_002489428.1 | -
prenyl transferase | Farnesyl diphosphate + 4 Isopentenyl diphosphate → all-trans-Heptaprenyl diphosphate + 4 Diphosphate | cytosol | 2.5.1.30 | - | -

Subsystem: Terpenoid backbone biosynthesis